Clostridium_innocuum_HFG2 (aitorres2/Analysis-of-Metabolic-Interactions-in-a-Synthetic-Consortium-Including-Butyrogenic-Gut-Microbes): sucrose degradation IV (sucrose phosphorylase)
Organism: [Clostridium] innocuum
9 reactions and 3 genes.

- Glucose-1-phosphate <=> D-glucose-6-phosphate in the cytosol. alpha-D-Glucose 1-phosphate 1,6-phosphomutase (EC 5.4.2.2, 2.7.5.1), encoded by contig_59_44073_42568.
- D-glucose-6-phosphate <=> D-fructose-6-phosphate in the cytosol. D-glucose-6-phosphate aldose-ketose-isomerase (EC 5.3.1.9), encoded by contig_4_163804_162539.
- beta-D-Glucose 6-phosphate <=> D-fructose-6-phosphate in the cytosol. beta-D-Glucose 6-phosphate ketol-isomerase (EC 5.3.1.9), encoded by contig_4_163804_162539.
- D-glucose-6-phosphate <=> beta-D-Glucose 6-phosphate in the cytosol. alpha-D-Glucose 6-phosphate ketol-isomerase (EC 5.3.1.9), encoded by contig_4_163804_162539.
- Glucose-1-phosphate <=> beta-D-Glucose 6-phosphate in the cytosol. alpha-D-glucose 1,6-phosphomutase (EC 5.4.2.2, 2.7.5.1), encoded by contig_59_44073_42568.
- Ribose 1-phosphate <=> ribose-5-phosphate in the cytosol. D-Ribose 1,5-phosphomutase (EC 5.4.2.7, 2.7.5.6), encoded by contig_30_46077_47261 or contig_59_44073_42568.
- alpha-D-Hexose 1-phosphate <=> alpha-D-Hexose 6-phosphate in the cytosol. alpha-D-Hexose 1-phosphate 1,6-phosphomutase (EC 5.4.2.2, 2.7.5.1), encoded by contig_59_44073_42568.
- Ribose 1-phosphate <=> alpha-D-Ribose 5-phosphate in the cytosol. D-Ribose 1,5-phosphomutase (EC 5.4.2.7, 2.7.5.6), encoded by contig_30_46077_47261 or contig_59_44073_42568.
- 6-O-phosphonato-alpha-D-glucopyranose <=> 6-O-phosphonato-beta-D-fructofuranose in the cytosol. alpha-D-Glucose 6-phosphate ketol-isomerase (EC 5.3.1.9), encoded by contig_4_163804_162539.

Genes: contig_4_163804_162539, contig_59_44073_42568, contig_30_46077_47261